Organism: Bos taurus
Category: Metabolite Pathway / Metabolic
Propagated by homology from SMP0038290

## Description
A triglyceride (TG, triacylglycerol, TAG, or triacylglyceride) is an ester derived from glycerol and three fatty acids. Triglycerides are the main constituents of body fat in humans and other animals, as well as vegetable fat. They are also present in the blood to enable the bidirectional transference of adipose fat and blood glucose from the liver, and are a major component of human skin oils (Wikipedia). De novo biosynthesis of triglycerides is also known as the phosphatidic acid pathway, and it is mainly associated with the liver and adipose tissue. All membrane-localized enzymes are coloured dark green in the image. First, dihydroxyacetone phosphate (or glycerone phosphate) from glycolysis is used by the cytosolic enzyme glycerol-3-phosphate dehydrogenase [NAD(+)] to synthesize sn-glycerol 3-phosphate. Second, the mitochondrial outer membrane enzyme glycerol-3-phosphate acyltransferase esterifies an acyl-group to the sn-1 position of sn-glycerol 3-phosphate to form 1-acyl-sn-glycerol 3-phosphate (lysophosphatidic acid or LPA). The next three steps are localized to the endoplasmic reticulum membrane. The enzyme 1-acyl-sn-glycerol-3-phosphate acyltransferase converts LPA into phosphatidic acid (1,2-diacyl-sn-glycerol 3-phosphate) by esterifying an acyl-group to the sn-2 position of the glycerol backbone. Next, magnesium-dependent phosphatidate phosphatase catalyzes the conversion of phosphatidic acid into diacylglycerol. Last, the enzyme diacylglycerol O-acyltransferase synthesizes triacylglycerol from diacylglycerol and a fatty acyl-CoA.

## Proteins
Glycerol-3-phosphate dehydrogenase [NAD(+)], cytoplasmic (GPD1, Q5EA88); Dihydroxyacetone phosphate acyltransferase (GNPAT, A4IF87); Lipin 1 (LPIN1, E1BPE8); Diacylglycerol O-acyltransferase 1 (DGAT1, Q8MK44); 1-acyl-sn-glycerol-3-phosphate acyltransferase alpha (AGPAT1, Q95JH2)

## Metabolites
Anteisoheneicosanoyl-CoA; Anteisopentadecanoyl-CoA; Coenzyme A; DG(a-21:0/a-15:0/0:0); Dihydroxyacetone phosphate; Glycerol 3-phosphate; Hydrogen Ion; Isopentadecanoyl-CoA; LPA(a-21:0/0:0); NAD; NADH; PA(a-21:0/a-15:0); Phosphate; TG(a-21:0/a-15:0/i-15:0); Water

## Steps
1. NADH + Dihydroxyacetone phosphate + Hydrogen Ion => NAD + Glycerol 3-phosphate; catalyst: Glycerol-3-phosphate dehydrogenase [NAD(+)], cytoplasmic (GPD1)
2. Anteisoheneicosanoyl-CoA + Glycerol 3-phosphate => Coenzyme A + LPA(a-21:0/0:0); catalyst: Dihydroxyacetone phosphate acyltransferase (GNPAT)
3. Transport: LPA(a-21:0/0:0) [Mitochondrial Outer Membrane] => LPA(a-21:0/0:0) [Endoplasmic Reticulum Membrane]
4. Anteisopentadecanoyl-CoA + LPA(a-21:0/0:0) => Coenzyme A + PA(a-21:0/a-15:0); catalyst: 1-acyl-sn-glycerol-3-phosphate acyltransferase alpha (AGPAT1)
5. Water + PA(a-21:0/a-15:0) => DG(a-21:0/a-15:0/0:0) + Phosphate; catalyst: Lipin 1 (LPIN1)
6. DG(a-21:0/a-15:0/0:0) + Isopentadecanoyl-CoA => Coenzyme A + TG(a-21:0/a-15:0/i-15:0); catalyst: Diacylglycerol O-acyltransferase 1 (DGAT1)

## Linked pathways
Glycolysis via Dihydroxyacetone phosphate

## References
PMID 8944226, PMID 16305752, PMID 11860120, PMID 19393038, PMID 11827942, PMID 12077321

Pathway: De Novo Triacylglycerol Biosynthesis TG(a-21:0/a-15:0/i-15:0) (SMP0110528, PW111571)